AGORA2 Streptococcus oralis SK10: Lipopolysaccharide biosynthesis
Organism: Streptococcus oralis SK10
3 reactions and 5 genes.

1. Glucosyltransferase IV, reversible, EC 2.4.1.-
   phosphate + Sucrose <=> D-Fructose + D-Glucose 1-phosphate  (cytosol)
   Genes: WP_000155206.1 or HMPREF1113_RS07325

2. 3-deoxy-manno-octulosonate cytidylyltransferase, EC 2.7.7.38
   CTP + 3-Deoxy-D-manno-2-octulosonate => CMP-3-deoxy-D-manno-octulosonate + Diphosphate  (cytosol)
   Genes: HMPREF1113_RS09310 or WP_000352645.1

3. dTDP-4-dehydrorhamnose reductase, reversible, EC 1.1.1.133
   dTDP-4-dehydro-6-deoxy-L-mannose(2-) + H+ + NADPH <=> dTDP-L-rhamnose + NADP+  (cytosol)
   Genes: HMPREF1113_RS03905 or HMPREF1113_RS03905